One subsystem of Gut microbiome atlas model msp_0708, a genome-scale metabolic model of Ruminococcus sp. CAG:563 (metagenomic species pangenome msp_0708): 7 reactions.
The model file names no subsystems; reactions are grouped by the subsystem or pathway that their identifiers have in BiGG, VMH, KEGG or MetaCyc, so a group may be only a fragment of its pathway.

1. myo-Inositol 4-phosphate phosphahydrolase, EC 3.1.3.25
   H2O + Inositol 4-phosphate -> Phosphate + H+ + L-Inositol  (cytosol)

2. 2,4,6/3,5-Pentahydroxycyclohexanone hydro-lyase, EC 4.2.1.44
   2-Inosose -> H2O + DKDI  (cytosol)

3. rxn12147, EC 3.7.1.-, 3.7.1.22
   H2O + DKDI -> H+ + 5-Deoxy glucuronic acid  (cytosol)

4. rxn12146, EC 5.3.1.-
   5-Deoxy glucuronic acid <-> DKH  (cytosol)

5. ATP:5-dehydro-2-deoxy-D-gluconate 6-phosphotransferase, EC 2.7.1.92
   ATP + 5-Dehydro-2-deoxy-D-gluconate -> ADP + DKHP  (cytosol)

6. 1-Phosphatidyl-D-myo-inositol inositolphosphohydrolase, EC 3.1.4.3, 4.6.1.13
   H2O + 1-Phosphatidyl-myo-inositol -> Inositol 1-phosphate + 1,2-Diacyl-sn-glycerol  (cytosol)

7. myo-Inositol 1-phosphate phosphahydrolase, EC 3.1.3.25
   H2O + Inositol 1-phosphate -> Phosphate + H+ + L-Inositol  (cytosol)

Subsystem: Inositol phosphate metabolism